One subsystem of AGORA2 Staphylococcus aureus subsp aureus MW2, a genome-scale metabolic model of Staphylococcus aureus subsp aureus MW2, version 2.01: 124 reactions and 11 genes.

reaction | equation | compartment | EC | gene rule | PMID
2-methylpropionyl-ACPmalonyl-[acyl-carrier-protein] C-acyltransferase (decarboxylating) | 2-methylpropionyl-ACP,isobutyryl-ACP + H+ + Malonyl-[acyl-carrier protein] → 4-methyl-3-oxo-pentanoyl-ACP + acyl carrier protein + CO2 | cytosol | 2.3.1.41 | MW_RS04660 and MW_RS04665 | -
4-methyl-3-oxo-pentanoyl-ACPNADP+ oxidoreductase | 4-methyl-3-oxo-pentanoyl-ACP + H+ + NADPH ⇌ 4-methyl-3-hydroxy-pentanoyl-ACP + NADP+ | cytosol | 1.1.1.100 | MW_RS05980 | -
3-methylbutanoyl-ACPmalonyl-[acyl-carrier-protein] C-acyltransferase (decarboxylating) | 3-methylbutanoyl-ACP,isovaleryl-ACP + H+ + Malonyl-[acyl-carrier protein] → 5-methyl-3-oxo-hexanoyl-ACP + acyl carrier protein + CO2 | cytosol | 2.3.1.41 | MW_RS04660 and MW_RS04665 | -
5-methyl-3-oxo-hexanoyl-ACPNADP+ oxidoreductase | 5-methyl-3-oxo-hexanoyl-ACP + H+ + NADPH ⇌ 5-methyl-3-hydroxy-hexanoyl-ACP + NADP+ | cytosol | 1.1.1.100 | MW_RS05980 | -
5-methyl-3-hydroxy-hexanoyl-ACP hydro-lyase | 5-methyl-3-hydroxy-hexanoyl-ACP → 5-methyl-trans-hex-2-enoyl-ACP + H2O | cytosol | 4.2.1.59 | - | -
5-methyl-trans-hex-2-enoyl-ACPNAD+ oxidoreductase (A-specific) | 5-methyl-trans-hex-2-enoyl-ACP + H+ + NADH → 5-methyl-hexanoyl-ACP + NAD+ | cytosol | 1.3.1.9 | MW_RS04795 | -
5-methyl-hexanoyl-ACPmalonyl-[acyl-carrier-protein] C-acyltransferase (decarboxylating) | 5-methyl-hexanoyl-ACP + H+ + Malonyl-[acyl-carrier protein] → 7-methyl-3-oxo-octanoyl-ACP + acyl carrier protein + CO2 | cytosol | 2.3.1.41 | MW_RS04660 and MW_RS04665 | -
7-methyl-3-oxo-octanoyl-ACPNADP+ oxidoreductase | 7-methyl-3-oxo-octanoyl-ACP + H+ + NADPH ⇌ 7-methyl-3-hydroxy-octanoyl-ACP + NADP+ | cytosol | 1.1.1.100 | MW_RS05980 | -
7-methyl-3-hydroxy-octanoyl-ACP hydro-lyase | 7-methyl-3-hydroxy-octanoyl-ACP → 7-methyl-trans-oct-2-enoyl-ACP + H2O | cytosol | 4.2.1.59 | - | -
7-methyl-trans-oct-2-enoyl-ACPNAD+ oxidoreductase (A-specific) | 7-methyl-trans-oct-2-enoyl-ACP + H+ + NADH → 7-methyl-octanoyl-ACP + NAD+ | cytosol | 1.3.1.9 | MW_RS04795 | -
7-methyl-octanoyl-ACPmalonyl-[acyl-carrier-protein] C-acyltransferase (decarboxylating) | 7-methyl-octanoyl-ACP + H+ + Malonyl-[acyl-carrier protein] → 9-methyl-3-oxo-decanoyl-ACP + acyl carrier protein + CO2 | cytosol | 2.3.1.41 | MW_RS04660 and MW_RS04665 | -
9-methyl-3-oxo-decanoyl-ACPNADP+ oxidoreductase | 9-methyl-3-oxo-decanoyl-ACP + H+ + NADPH ⇌ 9-methyl-3-hydroxy-decanoyl-ACP + NADP+ | cytosol | 1.1.1.100 | MW_RS05980 | -
9-methyl-3-hydroxy-decanoyl-ACP hydro-lyase | 9-methyl-3-hydroxy-decanoyl-ACP → 9-methyl-trans-dec-2-enoyl-ACP + H2O | cytosol | 4.2.1.59 | - | -
9-methyl-trans-dec-2-enoyl-ACPNAD+ oxidoreductase (A-specific) | 9-methyl-trans-dec-2-enoyl-ACP + H+ + NADH → 9-methyl-decanoyl-ACP + NAD+ | cytosol | 1.3.1.9 | MW_RS04795 | -
9-methyl-decanoyl-ACPmalonyl-[acyl-carrier-protein] C-acyltransferase (decarboxylating) | 9-methyl-decanoyl-ACP + H+ + Malonyl-[acyl-carrier protein] → 11-methyl-3-oxo-dodecanoyl-ACP + acyl carrier protein + CO2 | cytosol | 2.3.1.41 | MW_RS04660 and MW_RS04665 | -
11-methyl-3-oxo-dodecanoyl-ACPNADP+ oxidoreductase | 11-methyl-3-oxo-dodecanoyl-ACP + H+ + NADPH ⇌ 11-methyl-3-hydroxy-dodecanoyl-ACP + NADP+ | cytosol | 1.1.1.100 | MW_RS05980 | -
11-methyl-3-hydroxy-dodecanoyl-ACP hydro-lyase | 11-methyl-3-hydroxy-dodecanoyl-ACP → 11-methyl-trans-dodec-2-enoyl-ACP + H2O | cytosol | 4.2.1.59 | - | -
11-methyl-trans-dodec-2-enoyl-ACPNAD+ oxidoreductase (A-specific) | 11-methyl-trans-dodec-2-enoyl-ACP + H+ + NADH → 11-methyl-dodecanoyl-ACP + NAD+ | cytosol | 1.3.1.9 | MW_RS04795 | -
11-methyl-dodecanoyl-ACPmalonyl-[acyl-carrier-protein] C-acyltransferase (decarboxylating) | 11-methyl-dodecanoyl-ACP + H+ + Malonyl-[acyl-carrier protein] → 13-methyl-3-oxo-tetra-decanoyl-ACP + acyl carrier protein + CO2 | cytosol | 2.3.1.41 | MW_RS04660 and MW_RS04665 | -
13-methyl-3-oxo-tetra-decanoyl-ACPNADP+ oxidoreductase | 13-methyl-3-oxo-tetra-decanoyl-ACP + H+ + NADPH ⇌ 13-methyl-3-hydroxy-tetra-decanoyl-ACP + NADP+ | cytosol | 1.1.1.100 | MW_RS05980 | -
13-methyl-3-hydroxy-tetra-decanoyl-ACP hydro-lyase | 13-methyl-3-hydroxy-tetra-decanoyl-ACP → 13-methyl-trans-tetra-dec-2-enoyl-ACP + H2O | cytosol | 4.2.1.59 | - | -
13-methyl-trans-tetra-dec-2-enoyl-ACPNAD+ oxidoreductase (A-specific) | 13-methyl-trans-tetra-dec-2-enoyl-ACP + H+ + NADH → 13-methyl-tetra-decanoyl-ACP + NAD+ | cytosol | 1.3.1.9 | MW_RS04795 | -
13-methyl-tetra-decanoyl-ACPmalonyl-[acyl-carrier-protein] C-acyltransferase (decarboxylating) | 13-methyl-tetra-decanoyl-ACP + H+ + Malonyl-[acyl-carrier protein] → 15-methyl-3-oxo-hexa-decanoyl-ACP + acyl carrier protein + CO2 | cytosol | 2.3.1.41 | MW_RS04665 and MW_RS04660 | -
15-methyl-3-oxo-hexa-decanoyl-ACPNADP+ oxidoreductase | 15-methyl-3-oxo-hexa-decanoyl-ACP + H+ + NADPH ⇌ 15-methyl-3-hydroxy-hexa-decanoyl-ACP + NADP+ | cytosol | 1.1.1.100 | MW_RS05980 | -
15-methyl-3-hydroxy-hexa-decanoyl-ACP hydro-lyase | 15-methyl-3-hydroxy-hexa-decanoyl-ACP → 15-methyl-trans-hexa-dec-2-enoyl-ACP + H2O | cytosol | 4.2.1.59 | - | -
15-methyl-trans-hexa-dec-2-enoyl-ACPNAD+ oxidoreductase (A-specific) | 15-methyl-trans-hexa-dec-2-enoyl-ACP + H+ + NADH → 15-methyl-hexa-decanoyl-ACP + NAD+ | cytosol | 1.3.1.9 | MW_RS04795 | -
4-methyl-3-oxo-hexanoyl-ACPmalonyl-[acyl-carrier-protein] C-acyltransferase (decarboxylating) | 2-methylbutanoyl-ACP,2-methylbutyryl-ACP + H+ + Malonyl-[acyl-carrier protein] → 4-methyl-3-oxo-hexanoyl-ACP + acyl carrier protein + CO2 | cytosol | 2.3.1.41 | MW_RS04660 and MW_RS04665 | -
4-methyl-3-oxo-hexanoyl-ACPNADP+ oxidoreductase | 4-methyl-3-oxo-hexanoyl-ACP + H+ + NADPH ⇌ 4-methyl-3-hydroxy-hexanoyl-ACP + NADP+ | cytosol | 1.1.1.100 | MW_RS05980 | -
4-methyl-3-hydroxy-hexanoyl-ACP hydro-lyase | 4-methyl-3-hydroxy-hexanoyl-ACP → 4-methyl-trans-hex-2-enoyl-ACP + H2O | cytosol | 4.2.1.59 | - | -
4-methyl-trans-hex-2-enoyl-ACPNAD+ oxidoreductase (A-specific) | 4-methyl-trans-hex-2-enoyl-ACP + H+ + NADH → 4-methyl-hexanoyl-ACP + NAD+ | cytosol | 1.3.1.9 | MW_RS04795 | -
4-methyl-hexanoyl-ACPmalonyl-[acyl-carrier-protein] C-acyltransferase (decarboxylating) | 4-methyl-hexanoyl-ACP + H+ + Malonyl-[acyl-carrier protein] → 6-methyl-3-oxo-octanoyl-ACP + acyl carrier protein + CO2 | cytosol | 2.3.1.41 | MW_RS04660 and MW_RS04665 | -
6-methyl-3-oxo-octanoyl-ACPNADP+ oxidoreductase | 6-methyl-3-oxo-octanoyl-ACP + H+ + NADPH ⇌ 6-methyl-3-hydroxy-octanoyl-ACP + NADP+ | cytosol | 1.1.1.100 | MW_RS05980 | -
6-methyl-3-hydroxy-octanoyl-ACP hydro-lyase | 6-methyl-3-hydroxy-octanoyl-ACP → 6-methyl-trans-oct-2-enoyl-ACP + H2O | cytosol | 4.2.1.59 | - | -
6-methyl-trans-oct-2-enoyl-ACPNAD+ oxidoreductase (A-specific) | 6-methyl-trans-oct-2-enoyl-ACP + H+ + NADH → 6-methyl-octanoyl-ACP + NAD+ | cytosol | 1.3.1.9 | MW_RS04795 | -
6-methyl-octanoyl-ACPmalonyl-[acyl-carrier-protein] C-acyltransferase (decarboxylating) | 6-methyl-octanoyl-ACP + H+ + Malonyl-[acyl-carrier protein] → 8-methyl-3-oxo-decanoyl-ACP + acyl carrier protein + CO2 | cytosol | 2.3.1.41 | MW_RS04660 and MW_RS04665 | -
8-methyl-3-oxo-decanoyl-ACPNADP+ oxidoreductase | 8-methyl-3-oxo-decanoyl-ACP + H+ + NADPH ⇌ 8-methyl-3-hydroxy-decanoyl-ACP + NADP+ | cytosol | 1.1.1.100 | MW_RS05980 | -
8-methyl-3-hydroxy-decanoyl-ACP hydro-lyase | 8-methyl-3-hydroxy-decanoyl-ACP → 8-methyl-trans-dec-2-enoyl-ACP + H2O | cytosol | 4.2.1.59 | - | -
8-methyl-trans-dec-2-enoyl-ACPNAD+ oxidoreductase (A-specific) | 8-methyl-trans-dec-2-enoyl-ACP + H+ + NADH → 8-methyl-decanoyl-ACP + NAD+ | cytosol | 1.3.1.9 | MW_RS04795 | -
8-methyl-decanoyl-ACPmalonyl-[acyl-carrier-protein] C-acyltransferase (decarboxylating) | 8-methyl-decanoyl-ACP + H+ + Malonyl-[acyl-carrier protein] → 10-methyl-3-oxo-dodecanoyl-ACP + acyl carrier protein + CO2 | cytosol | 2.3.1.41 | MW_RS04665 and MW_RS04660 | -
10-methyl-3-oxo-dodecanoyl-ACPNADP+ oxidoreductase | 10-methyl-3-oxo-dodecanoyl-ACP + H+ + NADPH ⇌ 10-methyl-3-hydroxy-dodecanoyl-ACP + NADP+ | cytosol | 1.1.1.100 | MW_RS05980 | -
10-methyl-3-hydroxy-dodecanoyl-ACP hydro-lyase | 10-methyl-3-hydroxy-dodecanoyl-ACP → 10-methyl-trans-dodec-2-enoyl-ACP + H2O | cytosol | 4.2.1.59 | - | -
10-methyl-trans-dodec-2-enoyl-ACPNAD+ oxidoreductase (A-specific) | 10-methyl-trans-dodec-2-enoyl-ACP + H+ + NADH → 10-methyl-dodecanoyl-ACP + NAD+ | cytosol | 1.3.1.9 | MW_RS04795 | -
10-methyl-dodecanoyl-ACPmalonyl-[acyl-carrier-protein] C-acyltransferase (decarboxylating) | 10-methyl-dodecanoyl-ACP + H+ + Malonyl-[acyl-carrier protein] → 12-methyl-3-oxo-tetra-decanoyl-ACP + acyl carrier protein + CO2 | cytosol | 2.3.1.41 | MW_RS04665 and MW_RS04660 | -
12-methyl-3-oxo-tetra-decanoyl-ACPNADP+ oxidoreductase | 12-methyl-3-oxo-tetra-decanoyl-ACP + H+ + NADPH ⇌ 12-methyl-3-hydroxy-tetra-decanoyl-ACP + NADP+ | cytosol | 1.1.1.100 | MW_RS05980 | -
12-methyl-3-hydroxy-tetra-decanoyl-ACP hydro-lyase | 12-methyl-3-hydroxy-tetra-decanoyl-ACP → 12-methyl-trans-tetra-dec-2-enoyl-ACP + H2O | cytosol | 4.2.1.59 | - | -
12-methyl-trans-tetra-dec-2-enoyl-ACPNAD+ oxidoreductase (A-specific) | 12-methyl-trans-tetra-dec-2-enoyl-ACP + H+ + NADH → 12-methyl-tetra-decanoyl-ACP + NAD+ | cytosol | 1.3.1.9 | MW_RS04795 | -
12-methyl-tetra-decanoyl-ACPmalonyl-[acyl-carrier-protein] C-acyltransferase (decarboxylating) | 12-methyl-tetra-decanoyl-ACP + H+ + Malonyl-[acyl-carrier protein] → 14-methyl-3-oxo-hexa-decanoyl-ACP + acyl carrier protein + CO2 | cytosol | 2.3.1.41 | MW_RS04660 and MW_RS04665 | -
14-methyl-3-oxo-hexa-decanoyl-ACPNADP+ oxidoreductase | 14-methyl-3-oxo-hexa-decanoyl-ACP + H+ + NADPH ⇌ 14-methyl-3-hydroxy-hexa-decanoyl-ACP + NADP+ | cytosol | 1.1.1.100 | MW_RS05980 | -
14-methyl-3-hydroxy-hexa-decanoyl-ACP hydro-lyase | 14-methyl-3-hydroxy-hexa-decanoyl-ACP → 14-methyl-trans-hexa-dec-2-enoyl-ACP + H2O | cytosol | 4.2.1.59 | - | -
14-methyl-trans-hexa-dec-2-enoyl-ACPNAD+ oxidoreductase (A-specific) | 14-methyl-trans-hexa-dec-2-enoyl-ACP + H+ + NADH → 14-methyl-hexa-decanoyl-ACP + NAD+ | cytosol | 1.3.1.9 | MW_RS04795 | -
acyl-CoA dehydrogenase (octanoyl-CoA), reversed | H+ + NADH + trans-Oct-2-enoyl-CoA → NAD+ + Octanoyl-CoA (n-C8:0CoA) | cytosol | 1.3.8.7, 1.3.8.8 | MW_RS00785 or MW_RS11970 | -
acyl-CoA dehydrogenase (decanoyl-CoA), reversed | trans-Dec-2-enoyl-CoA + H+ + NADH → Decanoyl-CoA (n-C10:0CoA) + NAD+ | cytosol | 1.3.8.7, 1.3.8.8 | MW_RS00785 or MW_RS11970 | -
acyl-CoA dehydrogenase (dodecanoyl-CoA), reversed | trans-Dodec-2-enoyl-CoA + H+ + NADH → Dodecanoyl-CoA (n-C12:0CoA) + NAD+ | cytosol | 1.3.8.7, 1.3.8.8 | MW_RS00785 or MW_RS11970 | -
acyl-CoA dehydrogenase (tetradecanoyl-CoA), reversed | H+ + NADH + trans-Tetradec-2-enoyl-CoA → NAD+ + Tetradecanoyl-CoA (n-C14:0CoA) | cytosol | 1.3.8.7, 1.3.8.8 | MW_RS11970 or MW_RS00785 | -
acyl-CoA dehydrogenase (hexadecanoyl-CoA), irreversible | H+ + trans-Hexadec-2-enoyl-CoA + NADH → NAD+ + Palmitoyl-CoA (n-C16:0CoA) | cytosol | 1.3.8.7, 1.3.8.8 | MW_RS11970 or MW_RS00785 | -
10-methyl-trans-undec-2-enoyl-ACPNAD+ oxidoreductase (A-specific) | 10-methyl-trans-undec-2-enoyl-ACP + H+ + NADH → 10-methyl-undecanoyl-ACP + NAD+ | cytosol | 1.3.1.9 | MW_RS04795 | -
10-methyl-undecanoyl-ACPmalonyl-[acyl-carrier-protein] C-acyltransferase (decarboxylating) | 10-methyl-undecanoyl-ACP + H+ + Malonyl-[acyl-carrier protein] → 12-methyl-3-oxo-tridecanoyl-ACP + acyl carrier protein + CO2 | cytosol | 2.3.1.41 | MW_RS04665 and MW_RS04660 | -
12-methyl-3-oxo-tridecanoyl-ACPNADP+ oxidoreductase | 12-methyl-3-oxo-tridecanoyl-ACP + H+ + NADPH ⇌ 12-methyl-3-hydroxy-tridecanoyl-ACP + NADP+ | cytosol | 1.1.1.100 | MW_RS05980 | -
12-methyl-trans-tridec-2-enoyl-ACPNAD+ oxidoreductase (A-specific) | 12-methyl-trans-tridec-2-enoyl-ACP + H+ + NADH → 12-methyl-tridecanoyl-ACP + NAD+ | cytosol | 1.3.1.9 | MW_RS04795 | -
12-methyl-tridecanoyl-ACPmalonyl-[acyl-carrier-protein] C-acyltransferase (decarboxylating) | 12-methyl-tridecanoyl-ACP + H+ + Malonyl-[acyl-carrier protein] → 14-methyl-3-oxo-pentadecanoyl-ACP + acyl carrier protein + CO2 | cytosol | 2.3.1.41 | MW_RS04660 and MW_RS04665 | -
14-methyl-3-oxo-pentadecanoyl-ACPNADP+ oxidoreductase | 14-methyl-3-oxo-pentadecanoyl-ACP + H+ + NADPH ⇌ 14-methyl-3-hydroxy-pentadecanoyl-ACP + NADP+ | cytosol | 1.1.1.100 | MW_RS05980 | -
14-methyl-trans-pentadec-2-enoyl-ACPNAD+ oxidoreductase (A-specific) | 14-methyl-trans-pentadec-2-enoyl-ACP + H+ + NADH → 14-methyl-pentadecanoyl-ACP + NAD+ | cytosol | 1.3.1.9 | MW_RS04795 | -
4-methyl-trans-pent-2-enoyl-ACPNAD+ oxidoreductase (A-specific) | 4-methyl-trans-pent-2-enoyl-ACP + H+ + NADH → 4-methyl-pentanoyl-ACP + NAD+ | cytosol | 1.3.1.9 | MW_RS04795 | -
4-methyl-pentanoyl-ACPmalonyl-[acyl-carrier-protein] C-acyltransferase (decarboxylating) | 4-methyl-pentanoyl-ACP + H+ + Malonyl-[acyl-carrier protein] → 6-methyl-3-oxo-heptanoyl-ACP + acyl carrier protein + CO2 | cytosol | 2.3.1.41 | MW_RS04660 and MW_RS04665 | -
6-methyl-3-oxo-heptanoyl-ACPNADP+ oxidoreductase | 6-methyl-3-oxo-heptanoyl-ACP + H+ + NADPH ⇌ 6-methyl-3-hydroxy-heptanoyl-ACP + NADP+ | cytosol | 1.1.1.100 | MW_RS05980 | -
6-methyl-trans-hept-2-enoyl-ACPNAD+ oxidoreductase (A-specific) | 6-methyl-trans-hept-2-enoyl-ACP + H+ + NADH → 6-methyl-heptanoyl-ACP + NAD+ | cytosol | 1.3.1.9 | MW_RS04795 | -
6-methyl-heptanoyl-ACPmalonyl-[acyl-carrier-protein] C-acyltransferase (decarboxylating) | 6-methyl-heptanoyl-ACP + H+ + Malonyl-[acyl-carrier protein] → 8-methyl-3-oxo-nonanoyl-ACP + acyl carrier protein + CO2 | cytosol | 2.3.1.41 | MW_RS04665 and MW_RS04660 | -
8-methyl-3-oxo-nonanoyl-ACPNADP+ oxidoreductase | 8-methyl-3-oxo-nonanoyl-ACP + H+ + NADPH ⇌ 8-methyl-3-hydroxy-nonanoyl-ACP + NADP+ | cytosol | 1.1.1.100 | MW_RS05980 | -
8-methyl-trans-non-2-enoyl-ACPNAD+ oxidoreductase (A-specific) | 8-methyl-trans-non-2-enoyl-ACP + H+ + NADH → 8-methyl-nonanoyl-ACP + NAD+ | cytosol | 1.3.1.9 | MW_RS04795 | -
8-methyl-nonanoyl-ACPmalonyl-[acyl-carrier-protein] C-acyltransferase (decarboxylating) | 8-methyl-nonanoyl-ACP + H+ + Malonyl-[acyl-carrier protein] → 10-methyl-3-oxo-undecanoyl-ACP + acyl carrier protein + CO2 | cytosol | 2.3.1.41 | MW_RS04665 and MW_RS04660 | -
10-methyl-3-oxo-undecanoyl-ACPNADP+ oxidoreductase | 10-methyl-3-oxo-undecanoyl-ACP + H+ + NADPH ⇌ 10-methyl-3-hydroxy-undecanoyl-ACP + NADP+ | cytosol | 1.1.1.100 | MW_RS05980 | -
2-Methylprop-2-enoyl-CoA (2-Methylbut-2-enoyl-CoA) | 2-methylcrotonoyl-CoA(4-) + H2O ⇌ (2S,3S)-3-hydroxy-2-methylbutanoyl-CoA(4-) | cytosol | 4.2.1.17 | MW_RS01090 | -
3-hydroxyacyl-CoA dehydrogenase (2-Methylacetoacetyl-CoA) | (2S,3S)-3-hydroxy-2-methylbutanoyl-CoA(4-) + NAD+ ⇌ 2-methylacetoacetyl-CoA(4-) + H+ + NADH | cytosol | 1.1.1.35 | MW_RS01090 and (MW_RS12295 or MW_RS01090) | -
Fatty-Acid- Coenzyme A Ligase (Tetradecanoate) | ATP + CoA + tetradecanoate (n-C14:0) → AMP + Diphosphate + Tetradecanoyl-CoA (n-C14:0CoA) | cytosol | 6.2.1.3 | MW_RS01100 or MW_RS02905 or MW_RS00805 | -
C160 Fatty Acid Activation | ATP + CoA + Hexadecanoate (n-C16:0) → AMP + Palmitoyl-CoA (n-C16:0CoA) + Diphosphate | cytosol | 6.2.1.3 | MW_RS00805 or MW_RS02905 or MW_RS01100 | -
Fatty-Acid- Coenzyme A Ligase (Hexadecenoate) | ATP + CoA + Hexadecenoate (n-C16:1) ⇌ AMP + Hexadecenoyl-CoA (n-C16:1CoA) + Diphosphate | cytosol | - | MW_RS00805 or MW_RS02905 or MW_RS01100 | -
C180 Fatty Acid Activation | ATP + CoA + octadecanoate (n-C18:0) → AMP + Diphosphate + Stearoyl-CoA (n-C18:0CoA) | cytosol | 6.2.1.3 | MW_RS01100 or MW_RS02905 or MW_RS00805 | -
C181 Fatty Acid Activation | ATP + CoA + octadecenoate (n-C18:1) → AMP + Octadecenoyl-CoA (n-C18:1CoA) + Diphosphate | cytosol | 6.2.1.3 | MW_RS01100 or MW_RS02905 or MW_RS00805 | -
fatty-acid--CoA ligase (ANTEISO15) | ATP + CoA + Fatty acid (Anteiso-C15:0) ⇌ fa4coa,Anteiso-C15:0 CoA Anteisopentadecanoyl-CoA + AMP + Diphosphate | cytosol | 6.2.1.3 | MW_RS00805 or MW_RS02905 or MW_RS01100 | -
fatty-acid--CoA ligase (ANTEISO17) | ATP + CoA + Fatty acid (Anteiso-C17:0) ⇌ fa12coa,Anteiso-C17:0 CoA Anteisoheptadecanoyl-CoA + AMP + Diphosphate | cytosol | 6.2.1.3 | MW_RS01100 or MW_RS02905 or MW_RS00805 | -
fatty-acid--CoA ligase (ISO14) | ATP + CoA + Fatty acid (Iso-C14:0) ⇌ AMP + fa1coa,Iso-C14:0 CoA Isotetradecanoyl-CoA + Diphosphate | cytosol | 6.2.1.3 | MW_RS02905 or MW_RS01100 or MW_RS00805 | -
fatty-acid--CoA ligase (ISO15) | ATP + CoA + Fatty acid (Iso-C15:0) ⇌ AMP + fa3coa,Iso-C15:0 CoA Isopentadecanoyl-CoA + Diphosphate | cytosol | 6.2.1.3 | MW_RS00805 or MW_RS02905 or MW_RS01100 | -
fatty-acid--CoA ligase (ISO16) | ATP + CoA + Fatty acid (iso-C16:0) ⇌ AMP + fa6coa,Iso-C16:0 CoA Isohexadecanoyl-CoA + Diphosphate | cytosol | 6.2.1.3 | MW_RS01100 or MW_RS02905 or MW_RS00805 | -
fatty-acid--CoA ligase (ISO17) | ATP + CoA + Fatty acid (Iso-C17:0) ⇌ AMP + fa11coa, Iso-C17:0 CoA Isoheptadecanoyl-CoA + Diphosphate | cytosol | 6.2.1.3 | MW_RS00805 or MW_RS01100 or MW_RS02905 | -
3-hydroxyacyl-CoA dehydrogenase (acetoacetyl-CoA) | Acetoacetyl-CoA + H+ + NADH ⇌ (S)-3-hydroxybutanoyl-CoA(4-) + NAD+ | cytosol | 1.1.1.35 | MW_RS01090 and (MW_RS12295 or MW_RS01090) | -
3-hydroxyacyl-CoA dehydrogenase (3-oxohexanoyl-CoA) | 3-Oxohexanoyl-CoA + H+ + NADH ⇌ (S)-3-Hydroxyhexanoyl-CoA + NAD+ | cytosol | 1.1.1.35 | MW_RS01090 and (MW_RS12295 or MW_RS01090) | -
3-hydroxyacyl-CoA dehydrogenase (3-oxooctanoyl-CoA) | 3-Oxooctanoyl-CoA + H+ + NADH ⇌ (S)-3-Hydroxyoctanoyl-CoA + NAD+ | cytosol | 1.1.1.35 | (MW_RS12295 or MW_RS01090) and MW_RS01090 | -
3-hydroxyacyl-CoA dehydrogenase (3-oxodecanoyl-CoA) | 3-Oxodecanoyl-CoA + H+ + NADH ⇌ (S)-3-Hydroxydecanoyl-CoA + NAD+ | cytosol | 1.1.1.35 | MW_RS01090 and (MW_RS12295 or MW_RS01090) | -
3-hydroxyacyl-CoA dehydrogenase (3-oxododecanoyl-CoA) | 3-Oxododecanoyl-CoA + H+ + NADH ⇌ (S)-3-Hydroxydodecanoyl-CoA + NAD+ | cytosol | 1.1.1.35 | MW_RS01090 and (MW_RS01090 or MW_RS12295) | -
3-hydroxyacyl-CoA dehydrogenase (3-oxotetradecanoyl-CoA) | 3-Oxotetradecanoyl-CoA + H+ + NADH ⇌ (S)-3-Hydroxytetradecanoyl-CoA + NAD+ | cytosol | 1.1.1.35 | MW_RS01090 and (MW_RS12295 or MW_RS01090) | -
3-hydroxyacyl-CoA dehydrogenase (3-oxohexadecanoyl-CoA) | 3-oxopalmitoyl-CoA(4-) + H+ + NADH ⇌ (S)-3-Hydroxyhexadecanoyl-CoA + NAD+ | cytosol | 1.1.1.35 | (MW_RS01090 or MW_RS12295) and MW_RS01090 | -
3-hydroxyadipyl-CoA dehydrogenase (NADH) | (3S)-3-Hydroxyadipyl-CoA + NAD+ → H+ + NADH + 3-Oxoadipyl-CoA | cytosol | 1.1.1.35 | (MW_RS01090 or MW_RS12295) and MW_RS01090 | -
beta-ketoacyl-ACP synthase | Acetyl-ACP + H+ + Malonyl-[acyl-carrier protein] → acyl carrier protein + Acetoacetyl-ACP + CO2 | cytosol | 2.3.1.41 | MW_RS04665 and MW_RS04660 | -
3-oxoacyl-[acyl-carrier-protein] reductase (n-C4:0) | Acetoacetyl-ACP + H+ + NADPH ⇌ (3R)-3-Hydroxyacyl-[acyl-carrier protein] + NADP+ | cytosol | 1.1.1.100 | MW_RS05980 | -
3-hydroxyacyl-[acyl-carrier-protein] dehydratase (n-C4:0) | (3R)-3-Hydroxyacyl-[acyl-carrier protein] → But-2-enoyl-[acyl-carrier protein] + H2O | cytosol | 4.2.1.59 | - | -
enoyl-[acyl-carrier-protein] reductase (NADH) (n-C4:0) | But-2-enoyl-[acyl-carrier protein] + H+ + NADH → Butyryl-ACP (n-C4:0ACP) + NAD+ | cytosol | 1.3.1.9 | MW_RS04795 | -
3-oxoacyl-[acyl-carrier-protein] synthase (n-C6:0) | Butyryl-ACP (n-C4:0ACP) + H+ + Malonyl-[acyl-carrier protein] → 3-Oxohexanoyl-[acyl-carrier protein] + acyl carrier protein + CO2 | cytosol | 2.3.1.41 | MW_RS04660 and MW_RS04665 | -
3-oxoacyl-[acyl-carrier-protein] reductase (n-C6:0) | 3-Oxohexanoyl-[acyl-carrier protein] + H+ + NADPH ⇌ (R)-3-Hydroxyhexanoyl-[acyl-carrier protein] + NADP+ | cytosol | 1.1.1.100 | MW_RS05980 | -
3-hydroxyacyl-[acyl-carrier-protein] dehydratase (n-C6:0) | (R)-3-Hydroxyhexanoyl-[acyl-carrier protein] → H2O + trans-Hex-2-enoyl-[acyl-carrier protein] | cytosol | 4.2.1.59 | - | -
enoyl-[acyl-carrier-protein] reductase (NADH) (n-C6:0) | H+ + NADH + trans-Hex-2-enoyl-[acyl-carrier protein] → Hexanoyl-ACP (n-C6:0ACP) + NAD+ | cytosol | 1.3.1.9 | MW_RS04795 | -
3-oxoacyl-[acyl-carrier-protein] synthase (n-C8:0) | H+ + Hexanoyl-ACP (n-C6:0ACP) + Malonyl-[acyl-carrier protein] → 3-Oxooctanoyl-[acyl-carrier protein] + acyl carrier protein + CO2 | cytosol | 2.3.1.41 | MW_RS04665 and MW_RS04660 | -
3-oxoacyl-[acyl-carrier-protein] reductase (n-C8:0) | 3-Oxooctanoyl-[acyl-carrier protein] + H+ + NADPH ⇌ (R)-3-Hydroxyoctanoyl-[acyl-carrier protein] + NADP+ | cytosol | 1.1.1.100 | MW_RS05980 | -
3-hydroxyacyl-[acyl-carrier-protein] dehydratase (n-C8:0) | (R)-3-Hydroxyoctanoyl-[acyl-carrier protein] → H2O + trans-Oct-2-enoyl-[acyl-carrier protein] | cytosol | 4.2.1.59 | - | -
enoyl-[acyl-carrier-protein] reductase (NADH) (n-C8:0) | H+ + NADH + trans-Oct-2-enoyl-[acyl-carrier protein] → NAD+ + Octanoyl-ACP (n-C8:0ACP) | cytosol | 1.3.1.9 | MW_RS04795 | -
3-oxoacyl-[acyl-carrier-protein] synthase (n-C10:0) | H+ + Malonyl-[acyl-carrier protein] + Octanoyl-ACP (n-C8:0ACP) → 3-Oxodecanoyl-[acyl-carrier protein] + acyl carrier protein + CO2 | cytosol | 2.3.1.41 | MW_RS04665 and MW_RS04660 | -
3-oxoacyl-[acyl-carrier-protein] reductase (n-C10:0) | 3-Oxodecanoyl-[acyl-carrier protein] + H+ + NADPH ⇌ (R)-3-Hydroxydecanoyl-[acyl-carrier protein] + NADP+ | cytosol | 1.1.1.100 | MW_RS05980 | -
3-hydroxyacyl-[acyl-carrier-protein] dehydratase (n-C10:0) | (R)-3-Hydroxydecanoyl-[acyl-carrier protein] → H2O + trans-Dec-2-enoyl-[acyl-carrier protein] | cytosol | 4.2.1.59 | - | -
enoyl-[acyl-carrier-protein] reductase (NADH) (n-C10:0) | H+ + NADH + trans-Dec-2-enoyl-[acyl-carrier protein] → Decanoyl-ACP (n-C10:0ACP) + NAD+ | cytosol | 1.3.1.9 | MW_RS04795 | -
3-oxoacyl-[acyl-carrier-protein] synthase (n-C12:0) | Decanoyl-ACP (n-C10:0ACP) + H+ + Malonyl-[acyl-carrier protein] → 3-Oxododecanoyl-[acyl-carrier protein] + acyl carrier protein + CO2 | cytosol | 2.3.1.41 | MW_RS04660 and MW_RS04665 | -
3-oxoacyl-[acyl-carrier-protein] reductase (n-C12:0) | 3-Oxododecanoyl-[acyl-carrier protein] + H+ + NADPH ⇌ (R)-3-Hydroxydodecanoyl-[acyl-carrier protein] + NADP+ | cytosol | 1.1.1.100 | MW_RS05980 | -
3-hydroxyacyl-[acyl-carrier-protein] dehydratase (n-C12:0) | (R)-3-Hydroxydodecanoyl-[acyl-carrier protein] → H2O + trans-Dodec-2-enoyl-[acyl-carrier protein] | cytosol | 4.2.1.59 | - | -
enoyl-[acyl-carrier-protein] reductase (NADH) (n-C12:0) | H+ + NADH + trans-Dodec-2-enoyl-[acyl-carrier protein] → Dodecanoyl-ACP (n-C12:0ACP) + NAD+ | cytosol | 1.3.1.9 | MW_RS04795 | -
3-oxoacyl-[acyl-carrier-protein] synthase (n-C14:0) | Dodecanoyl-ACP (n-C12:0ACP) + H+ + Malonyl-[acyl-carrier protein] → 3-Oxotetradecanoyl-[acyl-carrier protein] + acyl carrier protein + CO2 | cytosol | 2.3.1.41 | MW_RS04665 and MW_RS04660 | -
3-oxoacyl-[acyl-carrier-protein] reductase (n-C14:0) | 3-Oxotetradecanoyl-[acyl-carrier protein] + H+ + NADPH ⇌ (R)-3-Hydroxytetradecanoyl-[acyl-carrier protein] + NADP+ | cytosol | 1.1.1.100 | MW_RS05980 | -
3-hydroxyacyl-[acyl-carrier-protein] dehydratase (n-C14:0) | (R)-3-Hydroxytetradecanoyl-[acyl-carrier protein] → H2O + trans-Tetradec-2-enoyl-[acyl-carrier protein] | cytosol | 4.2.1.59 | - | -
enoyl-[acyl-carrier-protein] reductase (NADH) (n-C14:0) | H+ + NADH + trans-Tetradec-2-enoyl-[acyl-carrier protein] → Myristoyl-ACP (n-C14:0ACP) + NAD+ | cytosol | 1.3.1.9 | MW_RS04795 | -
3-oxoacyl-[acyl-carrier-protein] synthase (n-C16:0) | H+ + Malonyl-[acyl-carrier protein] + Myristoyl-ACP (n-C14:0ACP) → 3-Oxohexadecanoyl-[acyl-carrier protein] + acyl carrier protein + CO2 | cytosol | 2.3.1.41 | MW_RS04660 and MW_RS04665 | -
3-oxoacyl-[acyl-carrier-protein] reductase (n-C16:0) | 3-Oxohexadecanoyl-[acyl-carrier protein] + H+ + NADPH ⇌ R-3-hydroxypalmitoyl-[acyl-carrier protein] + NADP+ | cytosol | 1.1.1.100 | MW_RS05980 | -
3-hydroxyacyl-[acyl-carrier-protein] dehydratase (n-C16:0) | R-3-hydroxypalmitoyl-[acyl-carrier protein] → H2O + trans-Hexadec-2-enoyl-[acyl-carrier protein] | cytosol | 4.2.1.59 | - | -
enoyl-[acyl-carrier-protein] reductase (NADH) (n-C16:0) | H+ + NADH + trans-Hexadec-2-enoyl-[acyl-carrier protein] → NAD+ + Palmitoyl-ACP (n-C16:0ACP) | cytosol | 1.3.1.9 | MW_RS04795 | -
3-oxoacyl-[acyl-carrier-protein] synthase (n-C18:0) | H+ + Malonyl-[acyl-carrier protein] + Palmitoyl-ACP (n-C16:0ACP) → 3-Oxooctadecanoyl-[acyl-carrier protein] + acyl carrier protein + CO2 | cytosol | 2.3.1.41 | MW_RS04660 and MW_RS04665 | -
3-oxoacyl-[acyl-carrier-protein] reductase (n-C18:0) | 3-Oxooctadecanoyl-[acyl-carrier protein] + H+ + NADPH ⇌ (R)-3-Hydroxyoctadecanoyl-[acyl-carrier protein] + NADP+ | cytosol | 1.1.1.100 | MW_RS05980 | -
3-hydroxyacyl-[acyl-carrier-protein] dehydratase (n-C18:0) | (R)-3-Hydroxyoctadecanoyl-[acyl-carrier protein] → H2O + trans-octadec-2-enoyl-[acyl-carrier protein] | cytosol | 4.2.1.59 | - | -
enoyl-[acyl-carrier-protein] reductase (NADH) (n-C18:0) | H+ + NADH + trans-octadec-2-enoyl-[acyl-carrier protein] → NAD+ + Octadecanoyl-ACP (n-C18:0ACP) | cytosol | 1.3.1.9 | MW_RS04795 | -

Subsystem: Fatty acid synthesis